A KEGG organism pathway
Organism: Halomonas sp. FeN2 (Prokaryotes > Bacteria > other Gammaproteobacteria > Halomonas)
The steps and any description are KEGG's general ones. This genome's genes are matched to them by orthology.
Only part of this genome's gene assignments is listed here.

## Reaction sequence 1
(1) Sedoheptulose 7-phosphate <=> D-glycero-beta-D-manno-Heptose 7-phosphate (R05645, EC 5.3.1.28). Catalysed by D-sedoheptulose 7-phosphate isomerase: KF947_20035.
(2) D-glycero-beta-D-manno-Heptose 7-phosphate => D-glycero-beta-D-manno-Heptose 1,7-bisphosphate. ATP + D-glycero-beta-D-manno-Heptose 7-phosphate <=> ADP + D-glycero-beta-D-manno-Heptose 1,7-bisphosphate (R05646, EC 2.7.1.167). Catalysed by D-beta-D-heptose 7-phosphate kinase / D-beta-D-heptose 1-phosphate adenosyltransferase: hldE (KF947_11680).
(3) D-glycero-beta-D-manno-Heptose 1,7-bisphosphate => D-glycero-beta-D-manno-Heptose 1-phosphate. D-glycero-beta-D-manno-Heptose 1,7-bisphosphate + H2O <=> D-glycero-beta-D-manno-Heptose 1-phosphate + Orthophosphate (R05647, EC 3.1.3.82). Catalysed by D-glycero-D-manno-heptose 1,7-bisphosphate phosphatase: gmhB (KF947_11610).
(4) D-glycero-beta-D-manno-Heptose 1-phosphate => ADP-D-glycero-beta-D-manno-heptose. ATP + D-glycero-beta-D-manno-Heptose 1-phosphate <=> Diphosphate + ADP-D-glycero-beta-D-manno-heptose (R05644, EC 2.7.7.70). Catalysed by D-beta-D-heptose 7-phosphate kinase / D-beta-D-heptose 1-phosphate adenosyltransferase: hldE.
(5) ADP-D-glycero-beta-D-manno-heptose <=> ADP-L-glycero-beta-D-manno-heptose (R05176, EC 5.1.3.20). Catalysed by ADP-L-glycero-D-manno-heptose 6-epimerase: rfaD (KF947_11625).

## Reaction sequence 2
(1) D-Ribulose 5-phosphate <=> D-Arabinose 5-phosphate. D-Arabinose 5-phosphate <=> D-Ribulose 5-phosphate (R01530, EC 5.3.1.13). Catalysed by arabinose-5-phosphate isomerase: KF947_19925.
(2) D-Arabinose 5-phosphate => 3-Deoxy-D-manno-octulosonate 8-phosphate. 3-Deoxy-D-manno-octulosonate 8-phosphate + Orthophosphate <=> Phosphoenolpyruvate + D-Arabinose 5-phosphate + H2O (R03254, EC 2.5.1.55). Catalysed by 2-dehydro-3-deoxyphosphooctonate aldolase (KDO 8-P synthase): kdsA (KF947_15280).
(3) 3-Deoxy-D-manno-octulosonate 8-phosphate => 3-Deoxy-D-manno-octulosonate. 3-Deoxy-D-manno-octulosonate 8-phosphate + H2O <=> 3-Deoxy-D-manno-octulosonate + Orthophosphate (R03350, EC 3.1.3.45). Catalysed by 3-deoxy-D-manno-octulosonate 8-phosphate phosphatase (KDO 8-P phosphatase): KF947_19920.
(4) 3-Deoxy-D-manno-octulosonate => CMP-3-deoxy-D-manno-octulosonate. CTP + 3-Deoxy-D-manno-octulosonate <=> Diphosphate + CMP-3-deoxy-D-manno-octulosonate (R03351, EC 2.7.7.38). Catalysed by 3-deoxy-manno-octulosonate cytidylyltransferase (CMP-KDO synthetase): kdsB (KF947_20205).

## Reaction sequence 3
(1) D-Glucose 1-phosphate => dTDP-glucose. dTTP + D-Glucose 1-phosphate <=> Diphosphate + dTDP-glucose (R02328, EC 2.7.7.24). Catalysed by glucose-1-phosphate thymidylyltransferase: rfbA (KF947_18715).
(2) dTDP-glucose => dTDP-4-oxo-6-deoxy-D-glucose. dTDP-glucose <=> dTDP-4-oxo-6-deoxy-D-glucose + H2O (R06513, EC 4.2.1.46). Catalysed by dTDP-glucose 4,6-dehydratase: rfbB (KF947_18705).
(3) dTDP-4-oxo-6-deoxy-D-glucose <=> dTDP-4-dehydro-beta-L-rhamnose (R06514, EC 5.1.3.13). Catalysed by dTDP-4-dehydrorhamnose 3,5-epimerase: KF947_07260, rfbC (KF947_18720).
(4) dTDP-4-dehydro-beta-L-rhamnose => dTDP-L-rhamnose. dTDP-L-rhamnose + NADP+ <=> dTDP-4-dehydro-beta-L-rhamnose + NADPH + H+ (R02777, EC 1.1.1.133). Catalysed by dTDP-4-dehydrorhamnose reductase: KF947_12285, rfbD (KF947_18710).

## Reaction sequence 4 (genes listed for only part of it)
(1) D-Glucose 1-phosphate <=> CDP-glucose. CTP + D-Glucose 1-phosphate <=> Diphosphate + CDP-glucose (R00956, EC 2.7.7.33). Catalysed by glucose-1-phosphate cytidylyltransferase: rfbF (KF947_07270).
(2) CDP-glucose => CDP-4-dehydro-6-deoxy-D-glucose. CDP-glucose <=> CDP-4-dehydro-6-deoxy-D-glucose + H2O (R02426, EC 4.2.1.45). Catalysed by CDP-glucose 4,6-dehydratase: rfbG (KF947_07265).
(3) CDP-4-dehydro-6-deoxy-D-glucose => CDP-4-dehydro-3,6-dideoxy-D-glucose. CDP-4-dehydro-3,6-dideoxy-D-glucose + NAD+ + H2O <=> CDP-4-dehydro-6-deoxy-D-glucose + NADH + H+ (R03391, EC 1.17.1.1). Catalysed by CDP-4-dehydro-6-deoxyglucose reductase, E3: KF947_14400. Alternatively: CDP-4-dehydro-3,6-dideoxy-D-glucose + NADP+ + H2O <=> CDP-4-dehydro-6-deoxy-D-glucose + NADPH + H+ (R03392, EC 1.17.1.1). Catalysed by CDP-4-dehydro-6-deoxyglucose reductase, E3: KF947_14400.
(4) CDP-4-dehydro-3,6-dideoxy-D-glucose => CDP-abequose. Reaction R08711.

## Reaction sequence 5 (genes listed for only part of it)
(1) Sedoheptulose 7-phosphate <=> D-glycero-alpha-D-manno-Heptose 7-phosphate (R09769, EC 5.3.1.28). Catalysed by D-sedoheptulose 7-phosphate isomerase: KF947_20035.
(2) D-glycero-alpha-D-manno-Heptose 7-phosphate => D-glycero-alpha-D-manno-Heptose 1,7-bisphosphate. Reaction R09770.
(3) D-glycero-alpha-D-manno-Heptose 1,7-bisphosphate => D-glycero-alpha-D-manno-Heptose 1-phosphate. D-glycero-alpha-D-manno-Heptose 1,7-bisphosphate + H2O <=> D-glycero-alpha-D-manno-Heptose 1-phosphate + Orthophosphate (R09771, EC 3.1.3.83). Catalysed by D-glycero-D-manno-heptose 1,7-bisphosphate phosphatase: gmhB.
(4) D-glycero-alpha-D-manno-Heptose 1-phosphate => GDP-D-glycero-alpha-D-manno-heptose. Reaction R09772.

## Further reactions
* UDP-glucose => UDP-glucuronate. UDP-glucose + H2O + 2 NAD+ <=> UDP-glucuronate + 2 NADH + 2 H+ (R00286, EC 1.1.1.22). Catalysed by UDPglucose 6-dehydrogenase: KF947_00855, KF947_07295.
* D-Mannose 1-phosphate <=> GDP-mannose. GTP + D-Mannose 1-phosphate <=> Diphosphate + GDP-mannose (R00885, EC 2.7.7.13). Catalysed by mannose-1-phosphate guanylyltransferase: KF947_17390.
* D-Glucose 1-phosphate <=> UDP-glucose. UTP + D-Glucose 1-phosphate <=> Diphosphate + UDP-glucose (R00289, EC 2.7.7.9). Catalysed by UTP--glucose-1-phosphate uridylyltransferase: galU (KF947_00860).
* N-Acetyl-alpha-D-glucosamine 1-phosphate => UDP-N-acetyl-alpha-D-glucosamine. UTP + N-Acetyl-alpha-D-glucosamine 1-phosphate <=> Diphosphate + UDP-N-acetyl-alpha-D-glucosamine (R00416, EC 2.7.7.23). Catalysed by bifunctional UDP-N-acetylglucosamine pyrophosphorylase / glucosamine-1-phosphate N-acetyltransferase: glmU (KF947_11375).

This pathway is O-Antigen nucleotide sugar biosynthesis - Halomonas sp. FeN2.
KEGG pathway hafn00541
Class: Metabolism > Glycan biosynthesis and metabolism

## Modules complete in this genome
* CMP-KDO biosynthesis, ribulose-5P => CMP-KDO (M00063)
* ADP-LDmanHep biosynthesis, sedoheptulose-7P => ADP-LDmanHep (M00064)
* dTDP-L-Rha biosynthesis, Glc-1P => dTDP-L-Rha (M00793)
